Starch and sucrose metabolism in Synechococcus sp. CC9902
Subsystem of KBase model GCF_000012505.1, a genome-scale metabolic model of Synechococcus sp. CC9902. It holds 5 reactions and 3 genes.
The model file names no subsystems; reactions are grouped by the subsystem or pathway that their identifiers have in BiGG, VMH, KEGG or MetaCyc, so a group may be only a fragment of its pathway.

1. Maltose alpha-D-glucosylmutase, EC 5.4.99.16
   Maltose ⇌ TRHL  (cytosol)
   Genes: SYNCC9902_RS09275

2. ATP:alpha-D-glucose-1-phosphate adenylyltransferase, EC 2.7.7.27
   ATP + Glucose-1-phosphate ⇌ PPi + ADPglucose  (cytosol)
   Genes: SYNCC9902_RS06150

3. Amylomaltase (maltotriose), EC 2.4.1.25, 2.4.1.8, 3.2.1.20
   Maltose + Amylotriose ⇌ D-Glucose + Maltotetraose  (cytosol)
   Genes: SYNCC9902_RS06900

4. Amylomaltase (maltotetraose), EC 2.4.1.25, 2.4.1.8, 3.2.1.20
   Maltose + Maltotetraose ⇌ D-Glucose + Maltopentaose  (cytosol)
   Genes: SYNCC9902_RS06900

5. Amylomaltase (maltopentaose), EC 2.4.1.25, 2.4.1.8, 3.2.1.20
   Maltose + Maltopentaose ⇌ D-Glucose + Maltohexaose  (cytosol)
   Genes: SYNCC9902_RS06900